Cardiolipin Biosynthesis CL(i-12:0/i-16:0/a-17:0/i-22:0)[rac] (PW542010)

Organism: Mus musculus
Category: Metabolic
Propagated by homology from PW458631

Description:
Cardiolipin (CL) is an important component of the inner mitochondrial membrane where it constitutes about 20% of the total lipid composition. It is essential for the optimal function of numerous enzymes that are involved in mitochondrial energy metabolism (Wikipedia). Cardiolipin biosynthesis occurs mainly in the mitochondria, but there also exists an alternative synthesis route for CDP-diacylglycerol that takes place in the endoplasmic reticulum. This second route may supplement this pathway. All membrane-localized enzymes are coloured dark green in the image. First, dihydroxyacetone phosphate (or glycerone phosphate) from glycolysis is used by the cytosolic enzyme glycerol-3-phosphate dehydrogenase [NAD(+)] to synthesize sn-glycerol 3-phosphate. Second, the mitochondrial outer membrane enzyme glycerol-3-phosphate acyltransferase esterifies an acyl-group to the sn-1 position of sn-glycerol 3-phosphate to form 1-acyl-sn-glycerol 3-phosphate (lysophosphatidic acid or LPA). Third, the enzyme 1-acyl-sn-glycerol-3-phosphate acyltransferase converts LPA into phosphatidic acid (PA or 1,2-diacyl-sn-glycerol 3-phosphate) by esterifying an acyl-group to the sn-2 position of the glycerol backbone. PA is then transferred to the inner mitochondrial membrane to continue cardiolipin synthesis. Fourth, magnesium-dependent phosphatidate cytidylyltransferase catalyzes the conversion of PA into CDP-diacylglycerol. Fifth, CDP-diacylglycerol--glycerol-3-phosphate 3-phosphatidyltransferase synthesizes phosphatidylglycerophosphate (PGP). Sixth, phosphatidylglycerophosphatase and protein-tyrosine phosphatase dephosphorylates PGP to form phosphatidylglycerol (PG). Last, cardiolipin synthase catalyzes the synthesis of cardiolipin by transferring a phosphatidyl group from a second CDP-diacylglycerol to PG. It requires a divalent metal cation cofactor.

Proteins:
Glycerol-3-phosphate dehydrogenase [NAD(+)], cytoplasmic (Gpd1, P13707); Glycerol-3-phosphate dehydrogenase [NAD(+)], cytoplasmic (Gpd1, Q5DTS5); 1-Acyl-sn-glycerol-3-phosphate acyltransferase epsilon (Agpat5, Q9D1E8); 1-acyl-sn-glycerol-3-phosphate acyltransferase epsilon (Agpat5, Q8CGN6); Phosphatidate cytidylyltransferase 2 (Cds2, Q99L43); Phosphatidate cytidylyltransferase 2 (Cds2, Q6NSU1); CDP-diacylglycerol--glycerol-3-phosphate 3-phosphatidyltransferase, mitochondrial (Pgs1, Q8BHF7); CDP-diacylglycerol--glycerol-3-phosphate 3-phosphatidyltransferase, mitochondrial (Pgs1, Q8R4R7); Phosphatidylglycerophosphatase and protein-tyrosine phosphatase 1 (Ptpmt1, Q66GT5); Phosphatidylglycerophosphatase and protein-tyrosine phosphatase 1 (Ptpmt1, Q9D622); Glycerol-3-phosphate acyltransferase; Cardiolipin synthase

Genes in the diagram:
Gpam, Crls1

Metabolites:
CDP-DG(a-17:0/i-22:0); CDP-DG(i-12:0/i-16:0); Coenzyme A; Cytidine monophosphate; Cytidine triphosphate; Dihydroxyacetone phosphate; Glycerol 3-phosphate; Hydrogen Ion; Isododecanoyl-CoA; Isohexadecanoyl-CoA; LysoPA(i-12:0/0:0); NAD; NADH; PA(i-12:0/i-16:0); PG(16:0/16:0); PGP(i-12:0/i-16:0); Phosphate; Pyrophosphate; Water

Reactions among these elements:
1. Dihydroxyacetone phosphate + NADH => Glycerol 3-phosphate + NAD; enzyme: Glycerol-3-phosphate dehydrogenase [NAD(+)], cytoplasmic (Gpd1)
2. Isododecanoyl-CoA + Glycerol 3-phosphate => Coenzyme A + LysoPA(i-12:0/0:0); enzyme: Glycerol-3-phosphate acyltransferase
3. LysoPA(i-12:0/0:0) + Isohexadecanoyl-CoA => PA(i-12:0/i-16:0) + Coenzyme A; enzyme: 1-Acyl-sn-glycerol-3-phosphate acyltransferase epsilon
4. Cytidine triphosphate + PA(i-12:0/i-16:0) => Pyrophosphate + CDP-DG(i-12:0/i-16:0); enzyme: Phosphatidate cytidylyltransferase 2
5. CDP-DG(i-12:0/i-16:0) + Glycerol 3-phosphate => PGP(i-12:0/i-16:0) + Cytidine monophosphate; enzyme: CDP-diacylglycerol--glycerol-3-phosphate 3-phosphatidyltransferase, mitochondrial